Organism: Rattus norvegicus
Category: Metabolic

## Description
A triglyceride (TG, triacylglycerol, TAG, or triacylglyceride) is an ester derived from glycerol and three fatty acids. Triglycerides are the main constituents of body fat in humans and other animals, as well as vegetable fat. They are also present in the blood to enable the bidirectional transference of adipose fat and blood glucose from the liver, and are a major component of human skin oils (Wikipedia). De novo biosynthesis of triglycerides is also known as the phosphatidic acid pathway, and it is mainly associated with the liver and adipose tissue. All membrane-localized enzymes are coloured dark green in the image. First, dihydroxyacetone phosphate (or glycerone phosphate) from glycolysis is used by the cytosolic enzyme glycerol-3-phosphate dehydrogenase [NAD(+)] to synthesize sn-glycerol 3-phosphate. Second, the mitochondrial outer membrane enzyme glycerol-3-phosphate acyltransferase esterifies an acyl-group to the sn-1 position of sn-glycerol 3-phosphate to form 1-acyl-sn-glycerol 3-phosphate (lysophosphatidic acid or LPA). The next three steps are localized to the endoplasmic reticulum membrane. The enzyme 1-acyl-sn-glycerol-3-phosphate acyltransferase converts LPA into phosphatidic acid (1,2-diacyl-sn-glycerol 3-phosphate) by esterifying an acyl-group to the sn-2 position of the glycerol backbone. Next, magnesium-dependent phosphatidate phosphatase catalyzes the conversion of phosphatidic acid into diacylglycerol. Last, the enzyme diacylglycerol O-acyltransferase synthesizes triacylglycerol from diacylglycerol and a fatty acyl-CoA.

## Reactions and transport
1. NADH + Dihydroxyacetone phosphate + Hydrogen Ion => NAD + Glycerol 3-phosphate; catalyst: Glycerol-3-phosphate dehydrogenase [NAD(+)], cytoplasmic (Gpd1l)
2. Pentadecanoyl-CoA + Glycerol 3-phosphate => Coenzyme A + LPA(15:0/0:0); catalyst: Glycerol-3-phosphate acyltransferase 2, mitochondrial (Gpat2)
3. Transport: LPA(15:0/0:0) [Mitochondrial Outer Membrane] => LPA(15:0/0:0) [Endoplasmic Reticulum Membrane]
4. Oleoyl-CoA + LPA(15:0/0:0) => Coenzyme A + PA(15:0/18:1(9Z)); catalyst: 1-acylglycerol-3-phosphate O-acyltransferase 1
5. Water + PA(15:0/18:1(9Z)) => DG(15:0/18:1(9Z)/0:0) + Phosphate; catalyst: Lipin 2
6. DG(15:0/18:1(9Z)/0:0) + Docosadienoyl-CoA => Coenzyme A + TG(15:0/18:1(9Z)/22:2(13Z,16Z)); catalyst: Diacylglycerol O-acyltransferase (Dgat1)

## Linked pathways
Glycolysis via Dihydroxyacetone phosphate

## Proteins
Glycerol-3-phosphate dehydrogenase [NAD(+)] (Gpd1l, D3ZAP9); Glycerol-3-phosphate acyltransferase 2, mitochondrial (Gpat2, D3ZI76); 1-acylglycerol-3-phosphate O-acyltransferase 1; Lipin 2; Diacylglycerol O-acyltransferase 1 (Dgat1, Q9ERM3)

## Metabolites
Coenzyme A; DG(15:0/18:1(9Z)/0:0); Dihydroxyacetone phosphate; Docosadienoyl-CoA; Glycerol 3-phosphate; Hydrogen Ion; LPA(15:0/0:0); NAD; NADH; Oleoyl-CoA; PA(15:0/18:1(9Z)); Pentadecanoyl-CoA; Phosphate; TG(15:0/18:1(9Z)/22:2(13Z,16Z)); Water

Pathway: De Novo Triacylglycerol Biosynthesis TG(15:0/18:1(9Z)/22:2(13Z,16Z)) (SMP0088896, PW089915)